pfal_PDHapi_KO (Chenmengpin/computational-biology): Fructose and Mannose Metabolism
Organism: Plasmodium falciparum 3D7
5 reactions and 5 genes.

reaction | equation | compartment | EC | gene rule | PMID
mannose-1-phosphateguanylyltransferase | GTP + H+ + D-Mannose1-phosphate => GDP-D-mannose + Diphosphate | cytosol | 2.7.7.13 | PF3D7_1420900 | -
GDP-D-mannosedehydratase | GDP-D-mannose => GDP-4-dehydro-6-deoxy-D-mannose + H2O | cytosol | 4.2.1.47 | GMD [PF3D7_0813800] | -
GDP-L-fucosesynthase | GDP-4-dehydro-6-deoxy-D-mannose + H+ + Nicotinamideadeninedinucleotidephosphate-reduced => GDP-L-fucose + Nicotinamideadeninedinucleotidephosphate | cytosol | 1.1.1.271 | FS [PF3D7_1014000] | -
phosphomannomutase | D-Mannose1-phosphate <=> D-Mannose6-phosphate | cytosol | 5.4.2.8 | HAD5 [PF3D7_1017400] | -
mannose-6-phosphateisomerase | D-Mannose6-phosphate <=> D-Fructose6-phosphate | cytosol | 5.3.1.8 | PF3D7_0801800 | -

Genes: FS, GMD, PF3D7_1420900, PF3D7_0801800, HAD5